Pathway: Biosynthesis of secondary metabolites - Mycoplasmopsis felis
KEGG pathway mfel01110
Organism: Mycoplasmopsis felis (Prokaryotes > Bacteria > Mycoplasmatota > Mycoplasmopsis)
Genes are placed on KEGG's reference pathway by orthology. The organism may not use every step.
Class: Pathway map

Reactions:
Glycine <=> L-Serine. 5,10-Methylenetetrahydrofolate + Glycine + H2O <=> Tetrahydrofolate + L-Serine (R00945, EC 2.1.2.1). Catalysed by glycine hydroxymethyltransferase: glyA (JPM2_2570).
Glycine <=> Ammonia. Glycine + Tetrahydrofolate + NAD+ <=> 5,10-Methylenetetrahydrofolate + Ammonia + CO2 + NADH + H+ (R01221, EC 1.4.1.27). Catalysed by dihydrolipoyl dehydrogenase: pdhD (JPM2_1020).
5-Amino-6-(5'-phospho-D-ribitylamino)uracil <=> 5-Amino-6-(1-D-ribitylamino)uracil. 5-Amino-6-(5'-phospho-D-ribitylamino)uracil + H2O <=> 5-Amino-6-(1-D-ribitylamino)uracil + Orthophosphate (R07280, EC 3.1.3.104). Catalysed by 5-amino-6-(5-phospho-D-ribitylamino)uracil phosphatase: JPM2_6610.
Riboflavin <=> FMN. ATP + Riboflavin <=> ADP + FMN (R00549, EC 2.7.1.26). Catalysed by riboflavin kinase / FMN adenylyltransferase: JPM2_1580.
FMN <=> FAD. ATP + FMN <=> Diphosphate + FAD (R00161, EC 2.7.7.2). Catalysed by riboflavin kinase / FMN adenylyltransferase: JPM2_1580.
Anthraniloyl-CoA <=> 2-Methylquinolin-4-ol. Anthraniloyl-CoA + 2 Malonyl-CoA <=> 2-Methylquinolin-4-ol + 3 CO2 + 3 CoA (R12049, EC 2.3.1.-). Catalysed by acyl carrier protein: JPM2_6020.
L-Methionine <=> S-Adenosyl-L-methionine. Orthophosphate + Diphosphate + S-Adenosyl-L-methionine <=> ATP + L-Methionine + H2O (R00177, EC 2.5.1.6). Catalysed by S-adenosylmethionine synthetase: metK (JPM2_3030).
Phosphoenolpyruvate + Glycerone <=> Pyruvate + Glycerone phosphate (R01012, EC 2.7.1.121). Catalysed by phosphoenolpyruvate---glycerone phosphotransferase subunit DhaK: dhaK1 (JPM2_1330).
Pyruvate <=> Phosphoenolpyruvate. ATP + Pyruvate <=> ADP + Phosphoenolpyruvate (R00200, EC 2.7.1.40). Catalysed by pyruvate kinase: JPM2_0450.
Pyruvate <=> Acetyl-CoA. Pyruvate + CoA + NAD+ <=> Acetyl-CoA + CO2 + NADH + H+ (R00209, EC 1.2.1.104). Catalysed by dihydrolipoyl dehydrogenase: pdhD.
2-Oxoglutarate <=> Succinyl-CoA. 2-Oxoglutarate + CoA + NAD+ <=> Succinyl-CoA + CO2 + NADH + H+ (R08549, EC 1.2.1.105). Catalysed by dihydrolipoyl dehydrogenase: pdhD.
3-Phospho-D-glycerate <=> 3-Phospho-D-glyceroyl phosphate. ATP + 3-Phospho-D-glycerate <=> ADP + 3-Phospho-D-glyceroyl phosphate (R01512, EC 2.7.2.3). Catalysed by phosphoglycerate kinase: pgk (JPM2_0440).
2-Phospho-D-glycerate <=> Phosphoenolpyruvate. 2-Phospho-D-glycerate <=> Phosphoenolpyruvate + H2O (R00658, EC 4.2.1.11). Catalysed by enolase 1/2/3: eno (JPM2_6690).
2-Phospho-D-glycerate <=> 3-Phospho-D-glycerate (R01518, EC 5.4.2.12). Catalysed by 2,3-bisphosphoglycerate-independent phosphoglycerate mutase: gpmI (JPM2_4610).
ATP + Glycerol <=> ADP + sn-Glycerol 3-phosphate (R00847, EC 2.7.1.30). Catalysed by glycerol kinase: glpK (JPM2_1310).
Phosphatidate <=> CDP-diacylglycerol. CTP + Phosphatidate <=> Diphosphate + CDP-diacylglycerol (R01799, EC 2.7.7.41). Catalysed by phosphatidate cytidylyltransferase: JPM2_3120.
Phosphatidate <=> 1-Acyl-sn-glycerol 3-phosphate. Phosphatidate + CoA <=> 1-Acyl-sn-glycerol 3-phosphate + Acyl-CoA (R02241, EC 2.3.1.51). Catalysed by 1-acyl-sn-glycerol-3-phosphate acyltransferase: JPM2_2730.
sn-Glycerol 3-phosphate <=> Glycerone phosphate. sn-Glycerol 3-phosphate + NAD+ <=> Glycerone phosphate + NADH + H+ (R00842, EC 1.1.1.94). Catalysed by glycerol-3-phosphate dehydrogenase (NAD(P)+): gpsA (JPM2_0620).
sn-Glycerol 3-phosphate <=> Glycerone phosphate. sn-Glycerol 3-phosphate + NADP+ <=> Glycerone phosphate + NADPH + H+ (R00844, EC 1.1.1.94). Catalysed by glycerol-3-phosphate dehydrogenase (NAD(P)+): gpsA.
sn-Glycerol 3-phosphate <=> Glycerone phosphate. sn-Glycerol 3-phosphate + FAD <=> Glycerone phosphate + FADH2 (R00848, EC 1.1.5.3). Catalysed by glycerol-3-phosphate dehydrogenase: JPM2_1280.
sn-Glycerol 3-phosphate <=> 1-Acyl-sn-glycerol 3-phosphate. Acyl phosphate + sn-Glycerol 3-phosphate <=> 1-Acyl-sn-glycerol 3-phosphate + Orthophosphate (R12241, EC 2.3.1.275). Catalysed by acyl phosphate:glycerol-3-phosphate acyltransferase: plsY (JPM2_6130).
D-Ribulose 5-phosphate <=> D-Xylulose 5-phosphate (R01529, EC 5.1.3.1). Catalysed by ribulose-phosphate 3-epimerase: rpe1 (JPM2_1520).
D-Fructose 6-phosphate <=> D-Fructose 1,6-bisphosphate. ATP + D-Fructose 6-phosphate <=> ADP + D-Fructose 1,6-bisphosphate (R00756, EC 2.7.1.11). Catalysed by 6-phosphofructokinase 1: pfkA (JPM2_2060).
D-Fructose 1,6-bisphosphate <=> Glycerone phosphate + D-Glyceraldehyde 3-phosphate (R01068, EC 4.1.2.13). Catalysed by fructose-bisphosphate aldolase, class II: JPM2_2370.
D-Glyceraldehyde 3-phosphate <=> Glycerone phosphate (R01015, EC 5.3.1.1). Catalysed by triosephosphate isomerase (TIM): tpiA (JPM2_6790).
D-Glyceraldehyde 3-phosphate <=> 3-Phospho-D-glyceroyl phosphate. D-Glyceraldehyde 3-phosphate + Orthophosphate + NAD+ <=> 3-Phospho-D-glyceroyl phosphate + NADH + H+ (R01061, EC 1.2.1.12). Catalysed by glyceraldehyde 3-phosphate dehydrogenase (phosphorylating): gap-2 (JPM2_5540).
D-Ribose 5-phosphate <=> 5-Phospho-alpha-D-ribose 1-diphosphate. ATP + D-Ribose 5-phosphate <=> AMP + 5-Phospho-alpha-D-ribose 1-diphosphate (R01049, EC 2.7.6.1). Catalysed by ribose-phosphate pyrophosphokinase: prsA (JPM2_6890).
D-Ribose 5-phosphate <=> D-Ribulose 5-phosphate (R01056, EC 5.3.1.6). Catalysed by ribose 5-phosphate isomerase B: JPM2_4520.
2-Oxoadipate <=> Glutaryl-CoA. 2-Oxoadipate + CoA + NAD+ <=> Glutaryl-CoA + CO2 + NADH + H+ (R01933, EC 1.2.1.-). Catalysed by dihydrolipoyl dehydrogenase: pdhD.
alpha-D-Glucose 6-phosphate <=> beta-D-Glucose 6-phosphate (R02739, EC 5.3.1.9). Catalysed by glucose-6-phosphate isomerase: pgi (JPM2_3270).
alpha-D-Glucose 6-phosphate <=> beta-D-Fructose 6-phosphate (R02740, EC 5.3.1.9). Catalysed by glucose-6-phosphate isomerase: pgi.
alpha-D-Glucose 6-phosphate <=> D-Fructose 6-phosphate (R13199, EC 5.3.1.9). Catalysed by glucose-6-phosphate isomerase: pgi.
D-Glucose 6-phosphate <=> D-Glucose. ATP + D-Glucose <=> ADP + D-Glucose 6-phosphate (R00299, EC 2.7.1.2). Catalysed by glucokinase: JPM2_5430.
D-Glucose 6-phosphate <=> D-Fructose 6-phosphate (R00771, EC 5.3.1.9). Catalysed by glucose-6-phosphate isomerase: pgi.
Starch <=> D-Glucose 1-phosphate. Starch + Orthophosphate <=> Amylose + D-Glucose 1-phosphate (R02111, EC 2.4.1.1). Catalysed by pullulanase: JPM2_5130.
Starch <=> Maltose + Dextrin. Starch <=> Dextrin + Maltose (R02112, EC 3.2.1.1). Catalysed by alpha-amylase: JPM2_5220, JPM2_6060.
Maltodextrin <=> Maltose. Maltodextrin + H2O <=> Maltose (R11262, EC 3.2.1.1). Catalysed by alpha-amylase: JPM2_5220, JPM2_6060.
AMP <=> ADP. ATP + AMP <=> 2 ADP (R00127, EC 2.7.4.3). Catalysed by adenylate kinase: adk (JPM2_0300).
Xanthosine 5'-phosphate <=> Xanthine. Xanthosine 5'-phosphate + Diphosphate <=> Xanthine + 5-Phospho-alpha-D-ribose 1-diphosphate (R02142, EC 2.4.2.8). Catalysed by hypoxanthine phosphoribosyltransferase: hprT (JPM2_0100).
Xanthosine <=> Xanthine. Xanthosine + Orthophosphate <=> Xanthine + alpha-D-Ribose 1-phosphate (R02297, EC 2.4.2.1). Catalysed by purine-nucleoside phosphorylase: JPM2_0770.
L-Asparagine <=> L-Aspartate. ATP + L-Aspartate + Ammonia <=> AMP + Diphosphate + L-Asparagine (R00483, EC 6.3.1.1). Catalysed by aspartate--ammonia ligase: asnA (JPM2_2520).
beta-D-Glucose <=> beta-D-Glucose 6-phosphate. ATP + beta-D-Glucose <=> ADP + beta-D-Glucose 6-phosphate (R01600, EC 2.7.1.2). Catalysed by glucokinase: JPM2_5430.
Apo-[acyl-carrier protein] <=> Acyl-carrier protein. CoA + Apo-[acyl-carrier protein] <=> Adenosine 3',5'-bisphosphate + Acyl-carrier protein (R01625, EC 2.7.8.7). Catalysed by holo-[acyl-carrier protein] synthase: JPM2_2720.
alpha-D-Glucose <=> alpha-D-Glucose 6-phosphate. ATP + alpha-D-Glucose <=> ADP + alpha-D-Glucose 6-phosphate (R01786, EC 2.7.1.2). Catalysed by glucokinase: JPM2_5430.
Enzyme N6-(dihydrolipoyl)lysine + NAD+ <=> Enzyme N6-(lipoyl)lysine + NADH + H+ (R07618, EC 1.8.1.4). Catalysed by dihydrolipoyl dehydrogenase: pdhD.

Other genes on the map:
plsX (JPM2_1390): phosphate acyltransferase [K03621; EC 2.3.1.274]
